Pyruvate metabolism in Limosilactobacillus frumenti
Subsystem of Limosilactobacillus_frumenti_MAG_01_testmultiplegenomes (TheMEMOLab/SalmonMicrobialGenomeAtlas_SMGA), a genome-scale metabolic model of Limosilactobacillus frumenti. It holds 3 reactions and 4 genes.
The model file names no subsystems; reactions are grouped by the subsystem or pathway that their identifiers have in BiGG, VMH, KEGG or MetaCyc, so a group may be only a fragment of its pathway.

1. S malate NAD plus oxidoreductase decarboxylating (R_rxn00159), EC 1.1.1.38, 1.1.1.39
   NAD+ + L-Malate -> Pyruvate + CO2 + NADH  (cytosol)
   Genes: Limosilactobacillus_frumenti_MAG_01__testmultiplegenomes.RAST.CDS.404 or Limosilactobacillus_frumenti_MAG_01__testmultiplegenomes.RAST.CDS.260

2. Lactate NAD plus oxidoreductase (R_rxn00500), EC 1.1.1.28
   NAD+ + D-Lactate <-> H+ + Pyruvate + NADH  (cytosol)
   Genes: Limosilactobacillus_frumenti_MAG_01__testmultiplegenomes.RAST.CDS.1113

3. Lactaldehyde NAD plus oxidoreductase (R_rxn01831), EC 1.1.1.21, 1.1.1.78, 1.1.1.79
   NAD+ + D-Lactaldehyde <-> H+ + NADH + Methylglyoxal  (cytosol)
   Genes: Limosilactobacillus_frumenti_MAG_01__testmultiplegenomes.RAST.CDS.627 or Limosilactobacillus_frumenti_MAG_01__testmultiplegenomes.RAST.CDS.627

Genes: Limosilactobacillus_frumenti_MAG_01__testmultiplegenomes.RAST.CDS.404, Limosilactobacillus_frumenti_MAG_01__testmultiplegenomes.RAST.CDS.260, Limosilactobacillus_frumenti_MAG_01__testmultiplegenomes.RAST.CDS.1113, Limosilactobacillus_frumenti_MAG_01__testmultiplegenomes.RAST.CDS.627